A KEGG organism pathway
Organism: Luteibacter rhizovicinus DSM 16549 (Prokaryotes > Bacteria > other Gammaproteobacteria > Luteibacter) (part 2 of 3)
Projected from a reference pathway through KEGG orthologs, so not all of it need apply to this organism.

## Reaction sequence 15 (genes listed for only part of it)
3) Carbamoyl phosphate <=> L-Citrulline. Reaction R01398. No gene is listed for this step.
4) L-Citrulline <=> N-(L-Arginino)succinate. ATP + L-Citrulline + L-Aspartate <=> AMP + Diphosphate + N-(L-Arginino)succinate (R01954, EC 6.3.4.5). Catalysed by argininosuccinate synthase: BJI69_00690.
5) N-(L-Arginino)succinate <=> L-Arginine. N-(L-Arginino)succinate <=> Fumarate + L-Arginine (R01086, EC 4.3.2.1). Catalysed by argininosuccinate lyase: BJI69_00670.
6) L-Arginine <=> CO2 + Ammonia. L-Arginine + 2 H2O <=> L-Ornithine + CO2 + 2 Ammonia (R13308, EC 3.5.3.27). Catalysed by arginine dihydrolase: BJI69_20370.

## Reaction sequence 16 (genes listed for only part of it)
1) D-Glucose 1-phosphate <=> ADP-glucose. Reaction R00948. No gene is listed for this step.
2) ADP-glucose <=> Amylose. Reaction R02421. No gene is listed for this step.
3) Amylose <=> Starch (R02110, EC 2.4.1.18). Catalysed by 1,4-alpha-glucan branching enzyme: BJI69_15595.
4) Starch <=> Maltodextrin. Starch + n H2O <=> (n+1) Maltodextrin (R11261, EC 3.2.1.68). Catalysed by isoamylase: BJI69_06480, BJI69_15600.
5) Maltodextrin <=> 1-alpha-D-[(1->4)-alpha-D-Glucosyl](n-1)-alpha-D-glucopyranoside (R01824, EC 5.4.99.15). Catalysed by (1->4)-alpha-D-glucan 1-alpha-D-glucosylmutase: BJI69_15615.
6) 1-alpha-D-[(1->4)-alpha-D-Glucosyl](n-1)-alpha-D-glucopyranoside <=> alpha,alpha-Trehalose. 1-alpha-D-[(1->4)-alpha-D-Glucosyl](n-1)-alpha-D-glucopyranoside + H2O <=> alpha,alpha-Trehalose + Maltodextrin (R11256, EC 3.2.1.141). Catalysed by maltooligosyltrehalose trehalohydrolase: BJI69_15605.

## Reaction sequence 17 (genes listed for only part of it)
1) 3-Methyl-2-oxobutanoic acid + Acetyl-CoA <=> alpha-Isopropylmalate. Reaction R01213. No gene is listed for this step.
2) alpha-Isopropylmalate <=> (2R,3S)-3-Isopropylmalate. alpha-Isopropylmalate <=> 2-Isopropylmaleate + H2O (R03968, EC 4.2.1.33). Catalysed by 3-isopropylmalate/(R)-2-methylmalate dehydratase large subunit: BJI69_08780; 3-isopropylmalate/(R)-2-methylmalate dehydratase small subunit: BJI69_08775. Then: (2R,3S)-3-Isopropylmalate <=> 2-Isopropylmaleate + H2O (R04001, EC 4.2.1.33). Catalysed by 3-isopropylmalate/(R)-2-methylmalate dehydratase large subunit: BJI69_08780; 3-isopropylmalate/(R)-2-methylmalate dehydratase small subunit: BJI69_08775.
3) (2R,3S)-3-Isopropylmalate => 4-Methyl-2-oxopentanoate. (2R,3S)-3-Isopropylmalate + NAD+ <=> (2S)-2-Isopropyl-3-oxosuccinate + NADH + H+ (R04426, EC 1.1.1.85). Catalysed by 3-isopropylmalate dehydrogenase: BJI69_08770. Then: 4-Methyl-2-oxopentanoate + CO2 <=> (2S)-2-Isopropyl-3-oxosuccinate (R01652). Non-enzymatic.

## Reaction sequence 18 (genes listed for only part of it)
1) Dimethylallyl diphosphate + Isopentenyl diphosphate <=> Geranyl diphosphate. Dimethylallyl diphosphate + Isopentenyl diphosphate <=> Diphosphate + Geranyl diphosphate (R01658, EC 2.5.1.1). Catalysed by farnesyl diphosphate synthase: BJI69_12595.
2) Geranyl diphosphate + Isopentenyl diphosphate <=> trans,trans-Farnesyl diphosphate. Geranyl diphosphate + Isopentenyl diphosphate <=> Diphosphate + trans,trans-Farnesyl diphosphate (R02003, EC 2.5.1.10). Catalysed by farnesyl diphosphate synthase: BJI69_12595.
3) trans,trans-Farnesyl diphosphate + Isopentenyl diphosphate <=> Geranylgeranyl diphosphate. Reaction R02061. No gene is listed for this step.

## Further reactions
* 3-Oxo-OPC8-CoA <=> OPC6-CoA. OPC6-CoA + Acetyl-CoA <=> CoA + 3-Oxo-OPC8-CoA (R07891, EC 2.3.1.16). Catalysed by acetyl-CoA acyltransferase: BJI69_18800.
* 3-Oxo-OPC6-CoA <=> OPC4-CoA. OPC4-CoA + Acetyl-CoA <=> CoA + 3-Oxo-OPC6-CoA (R07895, EC 2.3.1.16). Catalysed by acetyl-CoA acyltransferase: BJI69_18800.
* 3-Oxo-OPC4-CoA <=> (+)-7-Isojasmonic acid CoA. (+)-7-Isojasmonic acid CoA + Acetyl-CoA <=> CoA + 3-Oxo-OPC4-CoA (R07899, EC 2.3.1.16). Catalysed by acetyl-CoA acyltransferase: BJI69_18800.
* Geranylgeranyl diphosphate <=> Prephytoene diphosphate. 2 Geranylgeranyl diphosphate <=> Diphosphate + Prephytoene diphosphate (R02065, EC 2.5.1.32). Catalysed by 15-cis-phytoene synthase: BJI69_00740.
* Prephytoene diphosphate <=> 15-cis-Phytoene. Prephytoene diphosphate <=> Diphosphate + 15-cis-Phytoene (R04218, EC 2.5.1.32). Catalysed by 15-cis-phytoene synthase: BJI69_00740.
* Acetyl-CoA <=> Acetoacetyl-CoA. 2 Acetyl-CoA <=> CoA + Acetoacetyl-CoA (R00238, EC 2.3.1.16, 2.3.1.9). Catalysed by acetyl-CoA C-acetyltransferase: BJI69_01225, BJI69_08415; acetyl-CoA acyltransferase: BJI69_18800.
* 1,4-Dihydroxy-2-naphthoyl-CoA <=> 1,4-Dihydroxy-2-naphthoate. 1,4-Dihydroxy-2-naphthoyl-CoA + H2O <=> 1,4-Dihydroxy-2-naphthoate + CoA (R07262, EC 3.1.2.28). Catalysed by 1,4-dihydroxy-2-naphthoyl-CoA hydrolase: BJI69_04650.
* 2-Phosphoglycolate <=> Glycolate. 2-Phosphoglycolate + H2O <=> Glycolate + Orthophosphate (R01334, EC 3.1.3.18). Catalysed by phosphoglycolate phosphatase: BJI69_11250, BJI69_18545.
* Hydrogen peroxide <=> Oxygen. 2 Hydrogen peroxide <=> Oxygen + 2 H2O (R00009, EC 1.11.1.6). Catalysed by catalase: BJI69_15340, BJI69_15760, BJI69_16760, BJI69_19085.
* Glycine <=> L-Serine. 5,10-Methylenetetrahydrofolate + Glycine + H2O <=> Tetrahydrofolate + L-Serine (R00945, EC 2.1.2.1). Catalysed by glycine hydroxymethyltransferase: glyA (BJI69_02975).
* Hydroxypyruvate <=> D-Glycerate. D-Glycerate + NAD+ <=> Hydroxypyruvate + NADH + H+ (R01388, EC 1.1.1.81). Catalysed by glyoxylate/hydroxypyruvate/2-ketogluconate reductase: BJI69_15415.
* Hydroxypyruvate <=> D-Glycerate. D-Glycerate + NADP+ <=> Hydroxypyruvate + NADPH + H+ (R01392, EC 1.1.1.79, 1.1.1.81). Catalysed by glyoxylate/hydroxypyruvate/2-ketogluconate reductase: BJI69_15415.
* D-Glycerate <=> 3-Phospho-D-glycerate. ATP + D-Glycerate <=> ADP + 3-Phospho-D-glycerate (R01514, EC 2.7.1.31). Catalysed by D-glycerate 3-kinase: BJI69_12790.
* Glycine <=> Ammonia. Glycine + Tetrahydrofolate + NAD+ <=> 5,10-Methylenetetrahydrofolate + Ammonia + CO2 + NADH + H+ (R01221, EC 1.4.1.27). Catalysed by glycine cleavage system P protein (glycine dehydrogenase): BJI69_15035; dihydrolipoyl dehydrogenase: BJI69_10205, BJI69_21165; glycine cleavage system T protein (aminomethyltransferase): gcvT (BJI69_11475); glycine cleavage system H protein: BJI69_11485.
* Demethylmenaquinol <=> Menaquinol. Demethylmenaquinol + S-Adenosyl-L-methionine <=> Menaquinol + S-Adenosyl-L-homocysteine (R09736, EC 2.1.1.163). Catalysed by demethylmenaquinone methyltransferase / 2-methoxy-6-polyprenyl-1,4-benzoquinol methylase: BJI69_05520.
* D-Fructose 6-phosphate <=> D-Mannose 6-phosphate. D-Mannose 6-phosphate <=> D-Fructose 6-phosphate (R00772, EC 5.3.1.8). Catalysed by mannose-1-phosphate guanylyltransferase / mannose-6-phosphate isomerase: BJI69_11365.
* D-Mannose 6-phosphate <=> D-Mannose 1-phosphate (R01818, EC 5.4.2.8). Catalysed by phosphomannomutase / phosphoglucomutase: BJI69_08495, BJI69_11355.
* D-Mannose 1-phosphate <=> GDP-mannose. GTP + D-Mannose 1-phosphate <=> Diphosphate + GDP-mannose (R00885, EC 2.7.7.13). Catalysed by mannose-1-phosphate guanylyltransferase / mannose-6-phosphate isomerase: BJI69_11365.
* L-Galactose <=> L-Galactono-1,4-lactone. L-Galactose + NAD+ <=> L-Galactono-1,4-lactone + NADH + H+ (R07675, EC 1.1.1.122). Catalysed by D-threo-aldose 1-dehydrogenase: BJI69_18690.
* Glycine <=> 5-Aminolevulinate. Succinyl-CoA + Glycine <=> 5-Aminolevulinate + CoA + CO2 (R00830, EC 2.3.1.37). Catalysed by 5-aminolevulinate synthase: BJI69_15345.
* Uroporphyrinogen III <=> Precorrin 2. 2 S-Adenosyl-L-methionine + Uroporphyrinogen III <=> 2 S-Adenosyl-L-homocysteine + Precorrin 2 (R03194, EC 2.1.1.107). Catalysed by uroporphyrin-III C-methyltransferase: BJI69_04620.
* Anthraniloyl-CoA <=> 2-Methylquinolin-4-ol. Anthraniloyl-CoA + 2 Malonyl-CoA <=> 2-Methylquinolin-4-ol + 3 CO2 + 3 CoA (R12049, EC 2.3.1.-). Catalysed by acyl carrier protein: BJI69_01125, BJI69_01165, BJI69_05800, BJI69_19435, BJI69_21445.
* Indoleglycerol phosphate <=> Indole. Indoleglycerol phosphate <=> Indole + D-Glyceraldehyde 3-phosphate (R02340, EC 4.2.1.20). Catalysed by tryptophan synthase alpha chain: BJI69_15450; tryptophan synthase beta chain: BJI69_15445.
* L-Methionine <=> S-Adenosyl-L-methionine. Orthophosphate + Diphosphate + S-Adenosyl-L-methionine <=> ATP + L-Methionine + H2O (R00177, EC 2.5.1.6). Catalysed by S-adenosylmethionine synthetase: BJI69_04060.
* L-Tryptophan <=> 7-Chloro-L-tryptophan. L-Tryptophan + FADH2 + Cl- + Oxygen + H+ <=> 7-Chloro-L-tryptophan + FAD + 2 H2O (R09570, EC 1.14.19.9). Catalysed by tryptophan 7-halogenase: BJI69_18130.
* Prephenate <=> L-Arogenate. Oxaloacetate + L-Arogenate <=> L-Aspartate + Prephenate (R01731, EC 2.6.1.57). Catalysed by aromatic-amino-acid transaminase: BJI69_05545.
* L-Arogenate <=> L-Phenylalanine. L-Arogenate <=> L-Phenylalanine + H2O + CO2 (R00691, EC 4.2.1.51). Catalysed by chorismate mutase / prephenate dehydratase: BJI69_14085.
* O-Acetyl-L-serine + Hydrogen sulfide <=> L-Cysteine. O-Acetyl-L-serine + Hydrogen sulfide <=> L-Cysteine + Acetate (R00897, EC 2.5.1.47). Catalysed by cysteine synthase: BJI69_02575, BJI69_09655.
* L-Glutamate + L-Cysteine => gamma-L-Glutamyl-L-cysteine. ATP + L-Glutamate + L-Cysteine <=> ADP + Orthophosphate + gamma-L-Glutamyl-L-cysteine (R00894, EC 6.3.2.2). Catalysed by glutamate---cysteine ligase: BJI69_05330.
* L-Histidine => Hercynine. L-Histidine + 3 S-Adenosyl-L-methionine + H+ <=> Hercynine + 3 S-Adenosyl-L-homocysteine (R01169, EC 2.1.1.44). Catalysed by L-histidine Nalpha-methyltransferase: BJI69_14685.
* trans,trans-Farnesyl diphosphate <=> di-trans,poly-cis-Undecaprenyl diphosphate. trans,trans-Farnesyl diphosphate + 8 Isopentenyl diphosphate <=> di-trans,poly-cis-Undecaprenyl diphosphate + 8 Diphosphate (R06447, EC 2.5.1.31). Catalysed by undecaprenyl diphosphate synthase: BJI69_02275.
* trans,trans-Farnesyl diphosphate <=> all-trans-Octaprenyl diphosphate. trans,trans-Farnesyl diphosphate + 5 Isopentenyl diphosphate <=> all-trans-Octaprenyl diphosphate + 5 Diphosphate (R09248, EC 2.5.1.90). Catalysed by octaprenyl-diphosphate synthase: BJI69_03600.
* Acyl-carrier protein + Malonyl-CoA <=> Malonyl-[acyl-carrier protein]. Malonyl-CoA + Acyl-carrier protein <=> CoA + Malonyl-[acyl-carrier protein] (R01626, EC 2.3.1.39). Catalysed by [acyl-carrier-protein] S-malonyltransferase: BJI69_21455.
* Acetyl-CoA <=> Malonyl-CoA. ATP + Acetyl-CoA + HCO3- <=> ADP + Orthophosphate + Malonyl-CoA (R00742, EC 6.4.1.2). Catalysed by acetyl-CoA carboxylase, biotin carboxylase subunit: BJI69_04545; acetyl-CoA carboxylase carboxyl transferase subunit alpha: BJI69_12615; acetyl-CoA carboxylase carboxyl transferase subunit beta: BJI69_15455; acetyl-CoA carboxylase biotin carboxyl carrier protein: BJI69_04540.
* Acetaldehyde <=> Acetate. Acetaldehyde + NAD+ + H2O <=> Acetate + NADH + H+ (R00710, EC 1.2.1.3). Catalysed by aldehyde dehydrogenase (NAD+): BJI69_01035.
* Acetate <=> Acetyl-CoA. ATP + Acetate + CoA <=> AMP + Diphosphate + Acetyl-CoA (R00235, EC 6.2.1.1). Catalysed by acetyl-CoA synthetase: BJI69_07165.
* Propanoyl-CoA + Acetyl-CoA <=> 2-Methylacetoacetyl-CoA. Propanoyl-CoA + Acetyl-CoA <=> CoA + 2-Methylacetoacetyl-CoA (R00927, EC 2.3.1.16). Catalysed by acetyl-CoA acyltransferase: BJI69_18800.
* cis-beta-D-Glucosyl-2-hydroxycinnamate <=> cis-2-Hydroxycinnamate. cis-beta-D-Glucosyl-2-hydroxycinnamate + H2O <=> cis-2-Hydroxycinnamate + D-Glucose (R04998, EC 3.2.1.21). Catalysed by beta-glucosidase: BJI69_06535, BJI69_07865, BJI69_18140.
* Malonyl-CoA <=> Dodecanoyl-[acyl-carrier protein]. Malonyl-CoA + Acetyl-CoA <=> Dodecanoyl-[acyl-carrier protein] (R11671). Catalysed by 3-oxoacyl-[acyl-carrier protein] reductase: BJI69_00880, BJI69_01200, BJI69_05615, BJI69_16560, BJI69_17755, BJI69_17765, BJI69_18605, BJI69_19660, BJI69_20945, fabG (BJI69_21450); enoyl-[acyl-carrier protein] reductase I: BJI69_21725; [acyl-carrier-protein] S-malonyltransferase: BJI69_21455.
* L-Aspartate <=> Oxaloacetate. L-Aspartate + 2-Oxoglutarate <=> Oxaloacetate + L-Glutamate (R00355, EC 2.6.1.1). Catalysed by aspartate aminotransferase: BJI69_15730.
* Pyruvate <=> Phosphoenolpyruvate. ATP + Pyruvate + H2O <=> AMP + Phosphoenolpyruvate + Orthophosphate (R00199, EC 2.7.9.2). Catalysed by pyruvate, water dikinase: BJI69_16060.
* Pyruvate <=> Phosphoenolpyruvate. ATP + Pyruvate <=> ADP + Phosphoenolpyruvate (R00200, EC 2.7.1.40). Catalysed by pyruvate kinase: BJI69_11205.
* Pyruvate <=> Acetyl-CoA. Pyruvate + CoA + NAD+ <=> Acetyl-CoA + CO2 + NADH + H+ (R00209, EC 1.2.1.104). Catalysed by pyruvate dehydrogenase E1 component: BJI69_05030; dihydrolipoyl dehydrogenase: BJI69_10205, BJI69_21165; pyruvate dehydrogenase E2 component (dihydrolipoyllysine-residue acetyltransferase): BJI69_10200.
* Oxaloacetate <=> Phosphoenolpyruvate. GTP + Oxaloacetate <=> GDP + Phosphoenolpyruvate + CO2 (R00431, EC 4.1.1.32). Catalysed by phosphoenolpyruvate carboxykinase (GTP): BJI69_11555.
* Oxaloacetate <=> Phosphoenolpyruvate. ITP + Oxaloacetate <=> IDP + Phosphoenolpyruvate + CO2 (R00726, EC 4.1.1.32). Catalysed by phosphoenolpyruvate carboxykinase (GTP): BJI69_11555.
* Sinapyl alcohol <=> Syringyl lignin (R03919, EC 1.11.1.21). Catalysed by catalase-peroxidase: BJI69_18450.
* Dopamine <=> 3,4-Dihydroxyphenylacetaldehyde. Dopamine + H2O + Oxygen <=> 3,4-Dihydroxyphenylacetaldehyde + Ammonia + Hydrogen peroxide (R04300, EC 1.4.3.4). Catalysed by monoamine oxidase: BJI69_02735.
* L-Tyrosine <=> 3-(4-Hydroxyphenyl)pyruvate. L-Tyrosine + 2-Oxoglutarate <=> 3-(4-Hydroxyphenyl)pyruvate + L-Glutamate (R00734, EC 2.6.1.1, 2.6.1.57, 2.6.1.9). Catalysed by aspartate aminotransferase: BJI69_15730; histidinol-phosphate aminotransferase: BJI69_13960, BJI69_14090; aromatic-amino-acid transaminase: BJI69_05545.
* Coniferyl alcohol <=> Guaiacyl lignin (R02596, EC 1.11.1.21). Catalysed by catalase-peroxidase: BJI69_18450.
* 4-Coumaryl alcohol <=> p-Hydroxyphenyl lignin (R04007, EC 1.11.1.21). Catalysed by catalase-peroxidase: BJI69_18450.
* Dimethylallyl diphosphate <=> tRNA containing 6-isopentenyladenosine. Dimethylallyl diphosphate + tRNA adenine <=> Diphosphate + tRNA containing 6-isopentenyladenosine (R01122, EC 2.5.1.75). Catalysed by tRNA dimethylallyltransferase: BJI69_00430.
* Dimethylallyl diphosphate <=> 1-Hydroxy-2-methyl-2-butenyl 4-diphosphate. Dimethylallyl diphosphate + 2 Oxidized ferredoxin + H2O <=> 1-Hydroxy-2-methyl-2-butenyl 4-diphosphate + 2 Reduced ferredoxin + 2 H+ (R08210, EC 1.17.7.4). Catalysed by 4-hydroxy-3-methylbut-2-en-1-yl diphosphate reductase: BJI69_01445.
* Menaquinone <=> Menaquinol. Menaquinone + H+ + NADH <=> Menaquinol + NAD+ (R02964, EC 1.6.5.2). Catalysed by NAD(P)H dehydrogenase (quinone): BJI69_10740, BJI69_12700.
* 2,3-Dihydroxybenzoate <=> Enterochelin. 6 ATP + 3 2,3-Dihydroxybenzoate + 3 L-Serine <=> Enterochelin + 6 AMP + 6 Diphosphate (R07644, EC 6.3.2.14). Catalysed by enterobactin synthetase component D / holo-[acyl-carrier protein] synthase: BJI69_17340.
* Phylloquinol <=> Phylloquinone. Phylloquinone + NADH + H+ <=> Phylloquinol + NAD+ (R03816, EC 1.6.5.2). Catalysed by NAD(P)H dehydrogenase (quinone): BJI69_10740, BJI69_12700.
* L-Valine <=> 3-Methyl-2-oxobutanoic acid. L-Valine + Pyruvate <=> 3-Methyl-2-oxobutanoic acid + L-Alanine (R01215, EC 2.6.1.66). Catalysed by alanine-synthesizing transaminase: BJI69_09185.
* L-Valine <=> 3-Methyl-2-oxobutanoic acid. L-Valine + H2O + NAD+ <=> 3-Methyl-2-oxobutanoic acid + Ammonia + NADH + H+ (R01434, EC 1.4.1.9). Catalysed by leucine dehydrogenase: BJI69_01100.
* L-Isoleucine <=> (S)-3-Methyl-2-oxopentanoic acid. L-Isoleucine + NAD+ + H2O <=> (S)-3-Methyl-2-oxopentanoic acid + Ammonia + NADH + H+ (R02196, EC 1.4.1.9). Catalysed by leucine dehydrogenase: BJI69_01100.
* 2-Oxoglutarate <=> Succinyl-CoA. 2-Oxoglutarate + CoA + NAD+ <=> Succinyl-CoA + CO2 + NADH + H+ (R08549, EC 1.2.1.105). Catalysed by 2-oxoglutarate dehydrogenase E1 component: BJI69_21155; dihydrolipoyl dehydrogenase: BJI69_10205, BJI69_21165; 2-oxoglutarate dehydrogenase E2 component (dihydrolipoamide succinyltransferase): BJI69_21160.
* L-Glutamate <=> 2-Oxoglutarate. 2 L-Glutamate + NADP+ <=> L-Glutamine + 2-Oxoglutarate + NADPH + H+ (R00114, EC 1.4.1.13). Catalysed by glutamate synthase (NADPH) large chain: BJI69_09545; glutamate synthase (NADPH) small chain: BJI69_09550.
* L-Glutamate <=> L-Glutamyl 5-phosphate. ATP + L-Glutamate <=> ADP + L-Glutamyl 5-phosphate (R00239, EC 2.7.2.11). Catalysed by glutamate 5-kinase: BJI69_00665.
* L-Glutamate <=> N-Acetyl-L-glutamate. Acetyl-CoA + L-Glutamate <=> CoA + N-Acetyl-L-glutamate (R00259, EC 2.3.1.1). Catalysed by bifunctional N-acetylglutamate synthase/kinase: BJI69_00680.
* N-Acetyl-L-glutamate <=> N-Acetyl-L-glutamate 5-phosphate. ATP + N-Acetyl-L-glutamate <=> ADP + N-Acetyl-L-glutamate 5-phosphate (R02649, EC 2.7.2.8). Catalysed by bifunctional N-acetylglutamate synthase/kinase: BJI69_00680.
* Uroporphyrinogen I <=> Coproporphyrinogen I. Uroporphyrinogen I <=> Coproporphyrinogen I + 4 CO2 (R04972, EC 4.1.1.37). Catalysed by uroporphyrinogen decarboxylase: BJI69_12765.
* Heme <=> Heme O. Heme + H2O + trans,trans-Farnesyl diphosphate <=> Heme O + Diphosphate (R07411, EC 2.5.1.141). Catalysed by heme o synthase: BJI69_09495.
* Heme O <=> Heme A. Heme O + H2O + 2 Acceptor <=> Heme A + 2 Reduced acceptor (R07412, EC 1.17.99.9). Catalysed by heme a synthase: BJI69_09490.
* 3-Phospho-D-glycerate <=> 3-Phospho-D-glyceroyl phosphate. ATP + 3-Phospho-D-glycerate <=> ADP + 3-Phospho-D-glyceroyl phosphate (R01512, EC 2.7.2.3). Catalysed by phosphoglycerate kinase: BJI69_11255.
* 3-Phospho-D-glycerate <=> 3-Phosphonooxypyruvate. 3-Phospho-D-glycerate + NAD+ <=> 3-Phosphonooxypyruvate + NADH + H+ (R01513, EC 1.1.1.95). Catalysed by D-3-phosphoglycerate dehydrogenase / 2-oxoglutarate reductase: BJI69_13350.
* L-Serine <=> Pyruvate. L-Serine <=> Pyruvate + Ammonia (R00220, EC 4.3.1.17, 4.3.1.19). Catalysed by L-serine dehydratase: BJI69_02545; threonine dehydratase: BJI69_08660.
* O-Phospho-L-serine <=> 3-Phosphonooxypyruvate. O-Phospho-L-serine + 2-Oxoglutarate <=> 3-Phosphonooxypyruvate + L-Glutamate (R04173, EC 2.6.1.52). Catalysed by phosphoserine aminotransferase: BJI69_14080.
* L-Serine <=> L-Cysteine. L-Serine + Hydrogen sulfide <=> L-Cysteine + H2O (R00891, EC 4.2.1.22). Catalysed by cystathionine beta-synthase: BJI69_11285.
* L-Serine <=> L-Cystathionine. L-Serine + L-Homocysteine <=> L-Cystathionine + H2O (R01290, EC 4.2.1.22). Catalysed by cystathionine beta-synthase: BJI69_11285.
* L-Cystathionine <=> L-Cysteine. L-Cystathionine + H2O <=> L-Cysteine + Ammonia + 2-Oxobutanoate (R01001, EC 4.4.1.1). Catalysed by cystathionine gamma-lyase: BJI69_11320.
* L-Homocysteine <=> L-Methionine. 5-Methyltetrahydrofolate + L-Homocysteine <=> Tetrahydrofolate + L-Methionine (R00946, EC 2.1.1.13). Catalysed by 5-methyltetrahydrofolate--homocysteine methyltransferase: BJI69_01360, BJI69_01365.
* 2-(2'-Methylthio)ethylmalic acid <=> 3-(2'-Methylthio)ethylmalic acid (R08620, EC 4.2.1.170). Catalysed by 3-isopropylmalate/(R)-2-methylmalate dehydratase large subunit: BJI69_08780.
* 2-Oxo-5-methylthiopentanoic acid <=> Homomethionine. 2-Oxo-5-methylthiopentanoic acid + L-Amino acid <=> Homomethionine + 2-Oxo acid (R08622, EC 2.6.1.-). Catalysed by branched-chain amino acid aminotransferase: BJI69_04170, BJI69_08785.
* L-Homocysteine <=> L-Methionine. 5-Methyltetrahydropteroyltri-L-glutamate + L-Homocysteine <=> Tetrahydropteroyltri-L-glutamate + L-Methionine (R04405, EC 2.1.1.14). Catalysed by 5-methyltetrahydropteroyltriglutamate--homocysteine methyltransferase: BJI69_04050.
* 2-Phospho-D-glycerate <=> Phosphoenolpyruvate. 2-Phospho-D-glycerate <=> Phosphoenolpyruvate + H2O (R00658, EC 4.2.1.11). Catalysed by enolase 1/2/3: BJI69_00190.
* 2-Phospho-D-glycerate <=> 3-Phospho-D-glycerate (R01518, EC 5.4.2.11). Catalysed by 2,3-bisphosphoglycerate-dependent phosphoglycerate mutase: gpmA (BJI69_05735); 2,3-bisphosphoglycerate-dependent phosphoglycerate mutase: BJI69_08065.
* Ammonia <=> L-Glutamine. L-Glutamine + H2O <=> L-Glutamate + Ammonia (R00256, EC 6.3.5.5). Catalysed by carbamoyl-phosphate synthase large subunit: BJI69_20660; carbamoyl-phosphate synthase small subunit: BJI69_20665.
* L-Proline <=> (S)-1-Pyrroline-5-carboxylate. L-Proline + NAD+ <=> (S)-1-Pyrroline-5-carboxylate + NADH + H+ (R01248, EC 1.5.1.2). Catalysed by pyrroline-5-carboxylate reductase: BJI69_01820.
* L-Proline <=> (S)-1-Pyrroline-5-carboxylate. L-Proline + NADP+ <=> (S)-1-Pyrroline-5-carboxylate + NADPH + H+ (R01251, EC 1.5.1.2). Catalysed by pyrroline-5-carboxylate reductase: BJI69_01820.
* L-Proline <=> (S)-1-Pyrroline-5-carboxylate. L-Proline + Quinone <=> (S)-1-Pyrroline-5-carboxylate + Hydroquinone (R01253, EC 1.5.5.2). Catalysed by RHH-type transcriptional regulator, proline utilization regulon repressor / proline dehydrogenase / delta 1-pyrroline-5-carboxylate dehydrogenase: BJI69_09440.
* ATP + Glycerol <=> ADP + sn-Glycerol 3-phosphate (R00847, EC 2.7.1.30). Catalysed by glycerol kinase: BJI69_10125.
* Links D-Glyceraldehyde and D-Glycerate. D-Glyceraldehyde + NAD+ + H2O <=> D-Glycerate + NADH + H+ (R01752, EC 1.2.1.3). Catalysed by aldehyde dehydrogenase (NAD+): BJI69_01035.
* CDP-diacylglycerol <=> Phosphatidylserine. CDP-diacylglycerol + L-Serine <=> CMP + Phosphatidylserine (R01800, EC 2.7.8.8). Catalysed by CDP-diacylglycerol---serine O-phosphatidyltransferase: BJI69_01640, BJI69_04695.
* Phosphatidylserine <=> Phosphatidylethanolamine. Phosphatidylserine <=> Phosphatidylethanolamine + CO2 (R02055, EC 4.1.1.65). Catalysed by phosphatidylserine decarboxylase: BJI69_15315.
* Phosphatidate <=> CDP-diacylglycerol. CTP + Phosphatidate <=> Diphosphate + CDP-diacylglycerol (R01799, EC 2.7.7.41). Catalysed by phosphatidate cytidylyltransferase: BJI69_02280.
* Phosphatidylcholine <=> 1,2-Diacyl-sn-glycerol. Phosphatidylcholine + H2O <=> 1,2-Diacyl-sn-glycerol + Choline phosphate (R01312, EC 3.1.4.3). Catalysed by phospholipase C: BJI69_12420, BJI69_15400, BJI69_18305.
* 1,2-Diacyl-sn-glycerol <=> Phosphatidate. ATP + 1,2-Diacyl-sn-glycerol <=> ADP + Phosphatidate (R02240, EC 2.7.1.107). Catalysed by diacylglycerol kinase (ATP): BJI69_01575.
* Phosphatidylcholine <=> (9Z,12Z,15Z)-Octadecatrienoic acid. Phosphatidylcholine + H2O <=> 1-Acyl-sn-glycero-3-phosphocholine + (9Z,12Z,15Z)-Octadecatrienoic acid (R07859, EC 3.1.1.4). Catalysed by phospholipase A1/A2: BJI69_00585.
* Phosphatidylcholine <=> (9Z,12Z,15Z)-Octadecatrienoic acid. Phosphatidylcholine + H2O <=> 2-Acyl-sn-glycero-3-phosphocholine + (9Z,12Z,15Z)-Octadecatrienoic acid (R07860, EC 3.1.1.32). Catalysed by phospholipase A1/A2: BJI69_00585.
* Phosphatidylethanolamine <=> 1,2-Diacyl-sn-glycerol. Phosphatidylethanolamine + H2O <=> 1,2-Diacyl-sn-glycerol + Ethanolamine phosphate (R02052, EC 3.1.4.3). Catalysed by phospholipase C: BJI69_12420, BJI69_15400, BJI69_18305.
* ADP <=> ATP. ATP + NDP <=> ADP + Nucleoside triphosphate (R00331, EC 2.7.4.6). Catalysed by nucleoside-diphosphate kinase: BJI69_18785.
* L-Glutamate 5-semialdehyde <=> L-Glutamyl 5-phosphate. L-Glutamate 5-semialdehyde + Orthophosphate + NADP+ <=> L-Glutamyl 5-phosphate + NADPH + H+ (R03313, EC 1.2.1.41). Catalysed by glutamate-5-semialdehyde dehydrogenase: BJI69_00660.
* N-Acetyl-L-glutamate 5-semialdehyde <=> N-Acetyl-L-glutamate 5-phosphate. N-Acetyl-L-glutamate 5-semialdehyde + Orthophosphate + NADP+ <=> N-Acetyl-L-glutamate 5-phosphate + NADPH + H+ (R03443, EC 1.2.1.38). Catalysed by N-acetyl-gamma-glutamyl-phosphate reductase: BJI69_00675.
* S-Adenosylmethioninamine + Putrescine <=> Spermidine. S-Adenosylmethioninamine + Putrescine <=> 5'-Methylthioadenosine + Spermidine (R01920, EC 2.5.1.16). Catalysed by spermidine synthase: BJI69_08455.
* sn-Glycerol 3-phosphate <=> Glycerone phosphate. sn-Glycerol 3-phosphate + NAD+ <=> Glycerone phosphate + NADH + H+ (R00842, EC 1.1.1.94). Catalysed by glycerol-3-phosphate dehydrogenase (NAD(P)+): BJI69_05410.
* sn-Glycerol 3-phosphate <=> Glycerone phosphate. sn-Glycerol 3-phosphate + NADP+ <=> Glycerone phosphate + NADPH + H+ (R00844, EC 1.1.1.94). Catalysed by glycerol-3-phosphate dehydrogenase (NAD(P)+): BJI69_05410.

The pathway described above: Biosynthesis of secondary metabolites - Luteibacter rhizovicinus DSM 16549
KEGG pathway lrz01110
